Sulfur metabolism in Clostridioides difficile 002 P50 2011
Subsystem of AGORA2 Clostridioides difficile 002 P50 2011, a genome-scale metabolic model of Clostridioides difficile 002 P50 2011, version 2.01. It holds 8 reactions and 21 genes.

reaction | equation | compartment | EC | gene rule | PMID
ACOASL: S-Alkyl-L-cysteine S-oxide alkyl-sulfenate-lyase | S-Alkyl-L-cysteine S-oxide ⇌ 2-aminoacrylic acid + Alkyl sulfenate | cytosol | - | HMPREF1122_RS15345 or HMPREF1122_RS07800 or HMPREF1122_RS13785 or WP_003427108.1 | -
H2O2OR: thiol-containing-reductant:hydroperoxide oxidoreductase | 2 Aryl thiol + Hydroperoxide ⇌ H2O + alcohol + Oxidized thiol-containing reductant (R-S-S-R) | cytosol | - | WP_003428613.1 | -
MESAAOR: 2-mercaptoethanesulfonate,acetoacetate:NADP+ oxidoreductase | Acetoacetate + Coenzyme M + NADP+ ⇌ CO2 + NADPH + 2-(2-Oxopropylthio)ethanesulfonate | cytosol | - | trxB or WP_003430620.1 | -
MPTGPH: S-Methyl-3-phospho-1-thio-D-glycerate phosphohydrolase | H2O + S-Methyl-3-phospho-1-thio-D-glycerate ⇌ H+ + S-Methyl-1-thio-D-glycerate + phosphate | cytosol | - | HMPREF1122_RS06555 or WP_003429184.1 | -
TCAH: thiocyanate aminohydrolase | H2O + 2 H+ + thiocyanate ⇌ Carbonyl sulfide + Ammonium | cytosol | - | HMPREF1122_RS07045 | -
TRDRr: Thioredoxin reductase (EC 1.8.1.9) | H+ + NADPH + Oxidized thioredoxin ⇌ NADP+ + Reduced thioredoxin | cytosol | 1.8.1.9 | HMPREF1122_RS01305 or HMPREF1122_RS03325 or KNZ77_RS08325 or HMPREF1122_RS01765 | -
TSULST: Thiosulfate thiol sulfurtransferase | 2 Reduced glutathione + thiosulfate(2-) ⇌ Oxidized glutathione + Hydrogen sulfide + Sulfite | cytosol | - | HMPREF1122_RS09300 or HMPREF1122_RS04160 or HMPREF1122_RS10330 or WP_003432203.1 or WP_003429288.1 or HMPREF1122_RS06185 | -
FXXRDO: Sulfite reductase (ferredoxin) | 3 Oxidized ferredoxin + 3 H2O + Hydrogen sulfide ⇌ 3 Reduced ferredoxin + 2 H+ + Sulfite | cytosol | 1.8.7.1 | HMPREF1122_RS00915 | -

Genes: HMPREF1122_RS15345, HMPREF1122_RS07800, HMPREF1122_RS13785, WP_003427108.1, HMPREF1122_RS00915, WP_003428613.1, trxB, WP_003430620.1, HMPREF1122_RS06555, WP_003429184.1, HMPREF1122_RS07045, HMPREF1122_RS01305, HMPREF1122_RS03325, KNZ77_RS08325, HMPREF1122_RS01765, HMPREF1122_RS09300, HMPREF1122_RS04160, HMPREF1122_RS10330, WP_003432203.1, WP_003429288.1, HMPREF1122_RS06185